Inorganic Ion Transport and Metabolism in an organism or community that the file does not name
Subsystem of SRR9220674.asm1 (Gibbons-Lab/2021_microbiome_course_data), a genome-scale metabolic model of an organism or community that the file does not name. It holds 38 reactions and 43 genes.
The model file names no subsystems; reactions are grouped by the subsystem or pathway that their identifiers have in BiGG, VMH, KEGG or MetaCyc, so a group may be only a fragment of its pathway.

- Calcium [cytosol] + Sodium [periplasm] <=> Calcium [periplasm] + Sodium [cytosol]. Calcium / sodium antiporter (1:1), no gene assigned. Rhea 29255, 29256; MetaNetX MNXR96460.
- ATP [cytosol] + Copper [cytosol] + H2O [cytosol] => ADP [cytosol] + Copper [periplasm] + H+ [cytosol] + Phosphate [cytosol]. Copper (Cu+2) ABC transporter (periplasm) (EC 3.6.3.4), encoded by k141_39_34 or k141_3_28. Rhea 10376, 10377; MetaNetX MNXR96950.
- ATP [cytosol] + Fe2+ [periplasm] + H2O [cytosol] => ADP [cytosol] + Fe2+ [cytosol] + H+ [cytosol] + Phosphate [cytosol]. Iron (II) transport via ABC system (periplasm), encoded by k141_3_37 or k141_53_8 or k141_8_13. MetaNetX MNXR99504.
- Fe2+ [periplasm] + H+ [periplasm] => Fe2+ [cytosol] + H+ [cytosol]. Iron (II) transport in via proton symport (periplasm), encoded by k141_3_19. Rhea 29579, 29580; MetaNetX MNXR99501.
- ATP [cytosol] + Fe-enterobactin [periplasm] + H2O [cytosol] => ADP [cytosol] + Fe-enterobactin [cytosol] + H+ [cytosol] + Phosphate [cytosol]. Fe-enterobactin transport via ABC system (periplasm) (EC 3.6.3.34), encoded by k141_60_23 or (k141_60_22 and k141_60_23). MetaNetX MNXR99546.
- FADH2 + 2 Fe-enterobactin => 2 Enterochelin + FAD + 2 Fe2+ + 2 H+ in the cytosol. Fe-enterobactin reduction (Fe(III)-unloading), no gene assigned. MetaNetX MNXR99543.
- Enterochelin [periplasm] + H+ [periplasm] => Enterochelin [extracellular space] + H+ [cytosol]. Enterochelin transport (secretion periplasm), no gene assigned. MetaNetX MNXR99548.
- 4 Fe2+ + 4 H+ + O2 => 4 Iron (Fe3+) + 2 H2O in the periplasm. Ferroxidase (EC 1.16.3.1), no gene assigned. Rhea 11148, 11149; KEGG R00078; MetaNetX MNXR99561.
- ATP [cytosol] + Iron (Fe3+) [periplasm] + H2O [cytosol] => ADP [cytosol] + Iron (Fe3+) [cytosol] + H+ [cytosol] + Phosphate [cytosol]. Iron (III) transport via ABC system (periplasm to cytoplasm) (EC 3.6.3.30), encoded by k141_9_10. Rhea 12332, 12333; MetaNetX MNXR99525.
- Hydrogen sulfide + 2 O2 => 2 H+ + Sulfate in the cytosol. Hydrogen sulfide oxidation, spontaneous (no gene). MetaNetX MNXR100493.
- ATP [cytosol] + H2O [cytosol] + Mercury charged 2 [cytosol] => ADP [cytosol] + H+ [cytosol] + Mercury charged 2 [periplasm] + Phosphate [cytosol]. Mercury (Hg+2) ABC transporter (periplasm), encoded by k141_39_34. MetaNetX MNXR100623.
- ATP [cytosol] + H2O [cytosol] + Manganese [periplasm] => ADP [cytosol] + H+ [cytosol] + Manganese [cytosol] + Phosphate [cytosol]. Manganese Mn2 transport via ABC system periplasm (EC 3.6.3.35), encoded by k141_3_37 or k141_56_7. Rhea 17365, 17366; MetaNetX MNXR101680.
- 2 H+ [periplasm] + Sodium [cytosol] => 2 H+ [cytosol] + Sodium [periplasm]. Sodium proton antiporter (H:NA is 2) (periplasm), encoded by k141_74_49. Rhea 29251, 29252; MetaNetX MNXR101915.
- Ammonium [periplasm] <=> Ammonium [cytosol]. Ammonia reversible transport (periplasm), spontaneous (no gene). Rhea 28747, 28748; MetaNetX MNXR101950.
- H+ [periplasm] + Nitrite [periplasm] => H+ [cytosol] + Nitrite [cytosol]. Nitrite transport in via proton symport, reversible (periplasm), encoded by k141_48_26. MetaNetX MNXR101984.
- O2 [periplasm] <=> O2 [cytosol]. O2 transport via diffusion (periplasm), spontaneous (no gene). MetaNetX MNXR102090.
- H+ [periplasm] + Phosphate [periplasm] => H+ [cytosol] + Phosphate [cytosol]. Phosphate reversible transport via symport (periplasm), encoded by k141_27_10. Rhea 29939, 29940; MetaNetX MNXR102872.
- ATP [cytosol] + H2O [cytosol] + Phosphate [periplasm] => ADP [cytosol] + H+ [cytosol] + 2 Phosphate [cytosol]. Phosphate transport via ABC system (uptake, periplasm) (EC 3.6.3.27), encoded by (k141_27_18 and k141_27_19 and k141_27_20) or (k141_27_18 and k141_27_20 and k141_39_39) or (k141_27_19 and k141_27_20 and k141_53_37) or (k141_27_18 and k141_27_19 and k141_27_20 and k141_53_37). Rhea 24440, 24441; MetaNetX MNXR102870.
- ATP [cytosol] + H2O [cytosol] + Salmochelin-S4-Fe-III [periplasm] => ADP [cytosol] + H+ [cytosol] + Phosphate [cytosol] + Salmochelin-S4-Fe-III [cytosol]. Salmochelin S4 Fe III transport via ABC system periplasm, encoded by k141_60_23 or (k141_60_22 and k141_60_23). MetaNetX MNXR104256.
- FADH2 + 2 Salmochelin-S4-Fe-III => FAD + 2 Fe2+ + 4 H+ + 2 Salmochelin-S4 in the cytosol. Salmochelin S4 Fe III reduction Fe III unloading, no gene assigned. MetaNetX MNXR104253.
- H+ [periplasm] + Salmochelin-S4 [periplasm] => H+ [cytosol] + Salmochelin-S4 [extracellular space]. Salmochelin S4 transport secretion periplasm, no gene assigned. MetaNetX MNXR104261.
- Selenite [extracellular space] <=> Selenite [cytosol]. Selenite transport via diffusion, cytosol, no gene assigned. Rhea 34891, 34892; MetaNetX MNXR104325.
- 2 H+ [periplasm] + Selenate [periplasm] => 2 H+ [cytosol] + Selenate [cytosol]. Selenate transport via proton symport (periplasm), encoded by (k141_17_13 and k141_25_18) or (k141_17_13 and k141_9_10). MetaNetX MNXR104328.
- Menaquinol 8 + Selenate => H2O + Menaquinone 8 + Selenite in the cytosol. Selenate reductase, encoded by k141_48_18 or k141_48_40. Rhea 34939, 34940; MetaNetX MNXR104323.
- ATP [cytosol] + Cadmium [cytosol] + H2O [cytosol] => ADP [cytosol] + Cadmium [periplasm] + H+ [cytosol] + Phosphate [cytosol]. Cadmium (Cd+2) ABC transporter (periplasm) (EC 3.6.3.3, 3.6.3.46), encoded by k141_39_34. Rhea 12132, 12133; MetaNetX MNXR96495.
- Cadmium [periplasm] => Cadmium [cytosol]. Cadmium (+2) transport in via permease (no H+), no gene assigned. Rhea 28707, 28708; MetaNetX MNXR96499.
- ATP [cytosol] + Co2+ [cytosol] + H2O [cytosol] => ADP [cytosol] + Co2+ [periplasm] + H+ [cytosol] + Phosphate [cytosol]. Cobalt (Co+2) ABC transporter (periplasm), encoded by k141_39_34 or (k141_46_21 and k141_70_9). Rhea 32779, 32780; MetaNetX MNXR96819.
- ATP [cytosol] + Co2+ [periplasm] + H2O [cytosol] => ADP [cytosol] + Co2+ [cytosol] + H+ [cytosol] + Phosphate [cytosol]. Cobalt II transport via ABC system periplasm I, encoded by k141_46_21 or k141_71_23 or (k141_46_21 and k141_70_9). Rhea 32779, 32780; MetaNetX MNXR96862.
- ATP [cytosol] + H2O [cytosol] + Potassium [periplasm] => ADP [cytosol] + H+ [cytosol] + Potassium [cytosol] + Phosphate [cytosol]. Potassium ABC transporter (periplasm) (EC 3.6.3.10, 3.6.3.12), encoded by (k141_53_2 and k141_53_3 and k141_53_4) or (k141_53_2 and k141_53_3 and k141_53_4 and k141_53_5). Rhea 16777, 16778; MetaNetX MNXR100657.
- H+ [periplasm] + Potassium [cytosol] => H+ [cytosol] + Potassium [periplasm]. Potassium transport out via proton antiport (periplasm), encoded by k141_39_19 or k141_48_34. Rhea 29467, 29468; MetaNetX MNXR100939.
- H+ [periplasm] + Potassium [periplasm] => H+ [cytosol] + Potassium [cytosol]. Potassium transport in via proton symport (periplasm), encoded by k141_75_18 or k141_78_24. Rhea 28490, 28491; MetaNetX MNXR100951.
- 2 H+ [periplasm] + Magnesium [cytosol] => 2 H+ [cytosol] + Magnesium [periplasm]. Magnesium (Mg+2) transport in/out via proton antiport (periplasm), no gene assigned. MetaNetX MNXR101508.
- Magnesium [periplasm] => Magnesium [cytosol]. Magnesium (+2) transport in via diffusion, encoded by k141_33_5. Rhea 29827, 29828; MetaNetX MNXR101507.
- ATP [cytosol] + H2O [cytosol] + Magnesium [periplasm] => ADP [cytosol] + H+ [cytosol] + Magnesium [cytosol] + Phosphate [cytosol]. Magnesium (Mg+2) ABC transporter (ubtake, periplasm) (EC 3.6.3.2), encoded by k141_33_5 or k141_53_70 or k141_65_2. Rhea 10260, 10261; MetaNetX MNXR101505.
- ATP [cytosol] + H2O [cytosol] + Nickel [cytosol] => ADP [cytosol] + H+ [cytosol] + Nickel [periplasm] + Phosphate [cytosol]. Nickle (Ni+2) ABC transporter (periplasm) (EC 3.6.3.24), encoded by k141_39_34. Rhea 15557, 15558; MetaNetX MNXR101955.
- ATP [cytosol] + H2O [cytosol] + Nickel [periplasm] => ADP [cytosol] + H+ [cytosol] + Nickel [cytosol] + Phosphate [cytosol]. Nickel transport via ABC system (uptake, periplasm) (EC 3.6.3.24), encoded by k141_45_13 or k141_65_2 or (k141_45_14 and k141_45_31) or (k141_45_14 and k141_79_33) or (k141_46_21 and k141_70_9) or (k141_46_20 and k141_46_21 and k141_53_76). Rhea 15557, 15558; MetaNetX MNXR101959.
- ATP [cytosol] + H2O [cytosol] + Zinc [cytosol] => ADP [cytosol] + H+ [cytosol] + Phosphate [cytosol] + Zinc [periplasm]. Zinc (Zn+2) ABC transporter, efflux (periplasm) (EC 3.6.3.5), encoded by k141_39_34. Rhea 20621, 20622; MetaNetX MNXR105277.
- ATP [cytosol] + H2O [cytosol] + Zinc [periplasm] => ADP [cytosol] + H+ [cytosol] + Phosphate [cytosol] + Zinc [cytosol]. Zinc (Zn+2) transport via ABC system (periplasm) (EC 3.6.3.5), encoded by k141_39_37 or k141_56_7. Rhea 29795, 29796; MetaNetX MNXR105281.